AGORA2 Lactobacillus salivarius CECT 5713: Plant polysaccharide degradation
Organism: Lactobacillus salivarius CECT 5713
10 reactions and 8 genes.
Reactions are grouped by the subsystem they have in other AGORA2 strains.

1. UDP-apiose:apigenin 7-O-beta-D-glucoside 2-O-beta-D-apiofuranosyltransferase
   Apigenin 7-O-beta-D-glucoside + UDP-apiose <=> Apigenin 7-O-[beta-D-apiosyl-(1->2)-beta-D-glucoside] + H+ + UDP  (cytoplasm)
   Genes: HN6_RS05975

2. ATP:L-arabinose 1-phosphotransferase
   L-arabinose + ATP <=> ADP + beta-L-Arabinose 1-phosphate  (cytoplasm)
   Genes: WP_049770575.1 or HN6_RS09815

3. Beta-2-1 fructan degradation, extracellular, EC 3.2.1.65
   2 H2O + Kestose (2 fru, 1 glc inulin-type fructo-oligosaccharide) => 2 D-Fructose + D-glucose  (extracellular)

4. Beta-2-1 fructan degradation, extracellular, EC 3.2.1.65
   4 H2O + Kestopentaose (4 fru, 1 glc inulin-type fructo-oligosaccharide) => 4 D-Fructose + D-glucose  (extracellular)

5. Beta-2-1 fructan degradation, extracellular, EC 3.2.1.65
   3 H2O + Kestotetraose (3 fru, 1 glc inulin-type fructo-oligosaccharide) => 3 D-Fructose + D-glucose  (extracellular)

6. a-galactosidase (stachyose), EC 3.2.1.22
   H2O + Stachyose <=> D-Galactose + Raffinose  (cytoplasm)
   Genes: WP_014568200.1 or WP_014568481.1 or HN6_RS05400 or HN6_RS02040
   MetaNetX MNXR35877

7. Raffinose galactohydrolase, EC 3.2.1.22
   H2O + Raffinose => D-Galactose + Sucrose  (cytoplasm)
   Genes: HN6_RS05400 or WP_014568481.1 or WP_014568200.1 or HN6_RS02040
   MetaNetX MNXR32322

8. sucrose hydrolyzing enzyme, EC 3.2.1.26
   H2O + Sucrose => D-Fructose + D-glucose  (cytoplasm)
   MetaNetX MNXR93687

9. raffinose hydrolyzing enzyme, EC 3.2.1.26
   H2O + Raffinose => D-Fructose + Melibiose  (cytoplasm)
   Genes: HN6_RS00370
   MetaNetX MNXR84097

10. a-galactosidase (melibiose), EC 3.2.1.22
   H2O + Melibiose => D-Galactose + D-glucose  (cytoplasm)
   Genes: WP_014568200.1 or WP_014568481.1 or HN6_RS05400 or HN6_RS02040
   MetaNetX MNXR93706